One subsystem of Lactobacillus salivarius strain CCuG47825 (Tjmoutinho/Lactobacillus), a genome-scale metabolic model of Ligilactobacillus salivarius: 13 reactions and 17 genes.
The model file names no subsystems; reactions are grouped by the subsystem or pathway that their identifiers have in BiGG, VMH, KEGG or MetaCyc, so a group may be only a fragment of its pathway.

- ATP + D-Ribose <-> ADP + H+ + ribose-5-phosphate in the cytosol. ATP:D-ribose 5-phosphotransferase (EC 2.7.1.15), encoded by 1624__SBML_DOT>SBML_DOT__peg_._1185.
- ATP + ribose-5-phosphate <-> AMP + H+ + PRPP in the cytosol. ATP:D-ribose-5-phosphate diphosphotransferase (EC 2.7.6.1), encoded by 1624__SBML_DOT>SBML_DOT__peg_._1664 or 1624__SBML_DOT>SBML_DOT__peg_._190.
- Glyceraldehyde3-phosphate + Sedoheptulose7-phosphate <-> ribose-5-phosphate + D-Xylulose5-phosphate in the cytosol. Sedoheptulose-7-phosphate:D-glyceraldehyde-3-phosphate glycolaldehyde transferase (EC 2.2.1.1), encoded by 1624__SBML_DOT>SBML_DOT__peg_._1915.
- Ribose 1-phosphate <-> ribose-5-phosphate in the cytosol. D-Ribose 1,5-phosphomutase (EC 5.4.2.2, 5.4.2.7), encoded by 1624__SBML_DOT>SBML_DOT__peg_._2002.
- D-Ribulose5-phosphate <-> D-Xylulose5-phosphate in the cytosol. D-Ribulose-5-phosphate 3-epimerase (EC 5.1.3.1), encoded by 1624__SBML_DOT>SBML_DOT__peg_._1780 or 1624__SBML_DOT>SBML_DOT__peg_._254.
- Phosphate + D-Xylulose5-phosphate -> H2O + Glyceraldehyde3-phosphate + Acetylphosphate in the cytosol. D-Xylulose 5-phosphate D-glyceraldehyde-3-phosphate-lyase (adding phosphate; acetyl-phosphate-forming) (EC 4.1.2.22, 4.1.2.9), encoded by 1624__SBML_DOT>SBML_DOT__peg_._1907 or 1624__SBML_DOT>SBML_DOT__peg_._300.
- Glyceraldehyde3-phosphate + Sedoheptulose7-phosphate <-> D-fructose-6-phosphate + D-Erythrose4-phosphate in the cytosol. sedoheptulose-7-phosphate:D-glyceraldehyde-3-phosphate glyceronetransferase (EC 2.2.1.2), encoded by 1624__SBML_DOT>SBML_DOT__peg_._1757 or 1624__SBML_DOT>SBML_DOT__peg_._1758 or 1624__SBML_DOT>SBML_DOT__peg_._1914.
- ATP + 2-keto-3-deoxygluconate <-> ADP + H+ + 2-Keto-3-deoxy-6-phosphogluconate in the cytosol. ATP:2-dehydro-3-deoxy-D-gluconate 6-phosphotransferase (EC 2.7.1.178, 2.7.1.45), encoded by 1624__SBML_DOT>SBML_DOT__peg_._215.
- ATP + Glycerate <-> ADP + H+ + 2-Phospho-D-glycerate in the cytosol. ATP:(R)-glycerate 2-phosphotransferase (EC 2.7.1.-, 2.7.1.165, 2.7.1.31), encoded by 1624__SBML_DOT>SBML_DOT__peg_._144.
- ADP + H+ + deoxyribose-5-phosphate <-> ATP + Thyminose in the cytosol. Deoxyribokinase (EC 2.7.1.15), encoded by 1624__SBML_DOT>SBML_DOT__peg_._1185.
- NADP + beta-D-Glucose 6-phosphate <-> NADPH + H+ + 6-phospho-D-glucono-1-5-lactone in the cytosol. beta-D-Glucose-6-phosphate:NADP+ 1-oxoreductase (EC 1.1.1.49), encoded by 1624__SBML_DOT>SBML_DOT__peg_._470.
- H2O + 6-phospho-D-glucono-1-5-lactone -> H+ + 6-Phospho-D-gluconate in the cytosol. 6-Phospho-D-glucono-1,5-lactone lactonohydrolase (EC 3.1.1.31), encoded by 1624__SBML_DOT>SBML_DOT__peg_._1441.
- NADP + 6-Phospho-D-gluconate -> NADPH + CO2 + D-Ribulose5-phosphate in the cytosol. 6-Phospho-D-gluconate:NADP+ 2-oxidoreductase (decarboxylating) (EC 1.1.1.351, 1.1.1.44), encoded by 1624__SBML_DOT>SBML_DOT__peg_._681.

Genes: 1624__SBML_DOT>SBML_DOT__peg_._1185, 1624__SBML_DOT>SBML_DOT__peg_._215, 1624__SBML_DOT>SBML_DOT__peg_._1780, 1624__SBML_DOT>SBML_DOT__peg_._254, 1624__SBML_DOT>SBML_DOT__peg_._144, 1624__SBML_DOT>SBML_DOT__peg_._1441, 1624__SBML_DOT>SBML_DOT__peg_._1757, 1624__SBML_DOT>SBML_DOT__peg_._1758, 1624__SBML_DOT>SBML_DOT__peg_._1914, 1624__SBML_DOT>SBML_DOT__peg_._1664, 1624__SBML_DOT>SBML_DOT__peg_._190, 1624__SBML_DOT>SBML_DOT__peg_._681, 1624__SBML_DOT>SBML_DOT__peg_._1907, 1624__SBML_DOT>SBML_DOT__peg_._300, 1624__SBML_DOT>SBML_DOT__peg_._1915, 1624__SBML_DOT>SBML_DOT__peg_._470, 1624__SBML_DOT>SBML_DOT__peg_._2002

Subsystem: Pentose phosphate pathway